1736318.0 (lanl/friendlyNets): Pentose phosphate pathway
Organism: Pseudorhodoferax sp. Leaf274
16 reactions and 23 genes.
The model file names no subsystems; reactions are grouped by the subsystem or pathway that their identifiers have in BiGG, VMH, KEGG or MetaCyc, so a group may be only a fragment of its pathway.

1. ATP:D-ribose 5-phosphotransferase, EC 2.7.1.15
   ATP + D-Ribose => ADP + H+ + ribose-5-phosphate  (cytosol)
   Genes: WP_082524984.1 or WP_056902218.1 or WP_056900456.1

2. D-ribose-5-phosphate aldose-ketose-isomerase, EC 5.3.1.6
   ribose-5-phosphate <=> D-Ribulose5-phosphate  (cytosol)
   Genes: WP_056899017.1

3. D-Ribulose-5-phosphate 3-epimerase, EC 5.1.3.1
   D-Ribulose5-phosphate <=> D-Xylulose5-phosphate  (cytosol)
   Genes: WP_056898706.1

4. Sedoheptulose-7-phosphate:D-glyceraldehyde-3-phosphate glycolaldehyde transferase, EC 2.2.1.1
   Glyceraldehyde3-phosphate + Sedoheptulose7-phosphate <=> ribose-5-phosphate + D-Xylulose5-phosphate  (cytosol)
   Genes: WP_056899967.1 or WP_056898152.1 or WP_056899968.1 or WP_056899969.1

5. ATP:D-ribose-5-phosphate diphosphotransferase, EC 2.7.6.1
   ATP + ribose-5-phosphate <=> AMP + H+ + PRPP  (cytosol)
   Genes: WP_056899862.1

6. ATP:(R)-glycerate 2-phosphotransferase, EC 2.7.1.-, 2.7.1.165, 2.7.1.31
   ATP + Glycerate => ADP + H+ + 2-Phospho-D-glycerate  (cytosol)
   Genes: WP_056899464.1

7. Deoxyribokinase, EC 2.7.1.15
   deoxyribose-5-phosphate + ADP + H+ <=> Thyminose + ATP  (cytosol)
   Genes: WP_082524984.1 or WP_056902218.1 or WP_056900456.1

8. D-Glucono-1,5-lactone lactonohydrolase, EC 3.1.1.17
   Gluconolactone + H2O => H+ + GLCN  (cytosol)
   Genes: WP_056900344.1 or WP_056900618.1 or WP_056902827.1 or WP_056898516.1

9. D-gluconate hydro-lyase (2-dehydro-3-deoxy-D-gluconate-forming), EC 4.2.1.140, 4.2.1.39
   GLCN => 2-keto-3-deoxygluconate + H2O  (cytosol)
   Genes: WP_056899710.1

10. ATP:2-dehydro-3-deoxy-D-gluconate 6-phosphotransferase, EC 2.7.1.178, 2.7.1.45
   ATP + 2-keto-3-deoxygluconate => ADP + H+ + 2-Keto-3-deoxy-6-phosphogluconate  (cytosol)
   Genes: WP_056900756.1

11. 2-dehydro-3-deoxy-D-gluconate-6-phosphate D-glyceraldehyde-3-phosphate-lyase, EC 4.1.2.-, 4.1.2.14
   2-Keto-3-deoxy-6-phosphogluconate <=> Pyruvate + Glyceraldehyde3-phosphate  (cytosol)
   Genes: WP_056900850.1

12. sedoheptulose-7-phosphate:D-glyceraldehyde-3-phosphate glyceronetransferase, EC 2.2.1.2
   Sedoheptulose7-phosphate + Glyceraldehyde3-phosphate <=> D-fructose-6-phosphate + D-Erythrose4-phosphate  (cytosol)
   Genes: WP_056898321.1

13. ATP:D-Gluconate 6-phosphotransferase, EC 2.7.1.12
   ATP + GLCN => ADP + H+ + 6-Phospho-D-gluconate  (cytosol)
   Genes: WP_235579287.1 or WP_056898513.1

14. 6-Phospho-D-gluconate hydro-lyase(2-dehydro-3-deoxy-6-phospho-D-gluconate-forming), EC 4.2.1.12
   6-Phospho-D-gluconate => H2O + 2-Keto-3-deoxy-6-phosphogluconate  (cytosol)
   Genes: WP_056900849.1

15. 6-phospho-D-gluconate:NADP+ 2-oxidoreductase, EC 1.1.1.43
   NADP + 6-Phospho-D-gluconate <=> 6-Phospho-2-dehydro-D-gluconate + NADPH  (cytosol)
   Genes: WP_056900755.1

16. 6-Phospho-D-gluconate hydro-lyase(2-dehydro-3-deoxy-6-phospho-D-gluconate-forming), EC 4.2.1.12
   6-Phospho-D-gluconate => H2O + 2-Dehydro-3-deoxy-D-galactonate 6-phosphate  (cytosol)
   Genes: WP_056900849.1

Genes: WP_056899710.1, WP_056900850.1, WP_056899017.1, WP_082524984.1, WP_056902218.1, WP_056900456.1, WP_056900849.1, WP_056900756.1, WP_056898706.1, WP_056899464.1, WP_056898321.1, WP_056899862.1, WP_056900755.1, WP_056899967.1, WP_056898152.1, WP_056899968.1, WP_056899969.1, WP_235579287.1, WP_056898513.1, WP_056900344.1, WP_056900618.1, WP_056902827.1, WP_056898516.1